2702.92 (emmamglass/bacterialvaginosis_interactions): Arginine and proline metabolism
Organism: Gardnerella vaginalis
14 reactions and 11 genes.
The model file names no subsystems; reactions are grouped by the subsystem or pathway that their identifiers have in BiGG, VMH, KEGG or MetaCyc, so a group may be only a fragment of its pathway.
The model names genes by KEGG entries, such as lagg:B0E33_10030. These are probably homologs, not this organism's own genes.

1. 4-Guanidinobutanamide amidohydrolase, EC 3.5.1.4
   4-Guanidinobutanamide + H2O → 4-Guanidinobutanoate + NH3  (cytosol)
   Genes: lagg:B0E33_10030

2. HPROa, EC 1.5.1.2
   trans-4-Hydroxy-L-proline + NAD ⇌ 3-Hydroxy-L-1-pyrroline-5-carboxylate + NADH + 2 H+  (cytosol)
   Genes: gvg:HMPREF0421_20704

3. L-hydroxyproline dehydrogenase (NADP), EC 1.5.1.2
   NADP + trans-4-Hydroxy-L-proline ⇌ NADPH + 2 H+ + 3-Hydroxy-L-1-pyrroline-5-carboxylate  (cytosol)
   Genes: gvg:HMPREF0421_20704

4. L-Ornithine Ammonia-Lyase (Cyclizing; L-Proline-Forming), EC 4.3.1.12
   Ornithine → L-Proline + NH3  (cytosol)
   Genes: car:cauri_1343

5. 1-pyrroline-5-carboxylate reductase, EC 1.5.1.2
   L-Proline + NADP ⇌ 1-Pyrroline-5-carboxylate + NADPH + 2 H+  (cytosol)
   Genes: gvg:HMPREF0421_20704

6. 1-pyrroline-5-carboxylate reductase, EC 1.5.1.2
   NAD + L-Proline ⇌ NADH + 2 H+ + 1-Pyrroline-5-carboxylate  (cytosol)
   Genes: gvg:HMPREF0421_20704

7. Proline Racemase, EC 5.1.1.4
   L-Proline → D-Proline  (cytosol)
   Genes: hdi:HDIA_0807

8. Ornithine Decarboxylase, EC 4.1.1.17
   Ornithine + H+ → CO2 + Putrescine  (cytosol)
   Genes: nsh:GXM_10276

9. Acetyl-Coa:Putrescine N-Acetyltransferase, EC 2.3.1.57
   Putrescine + Acetyl-CoA → N-Acetylputrescine + CoA + H+  (cytosol)
   Genes: frf:LO80_03075

10. rxn05124, EC 1.4.3.-, 1.4.3.M3
   gamma-L-Glutamylputrescine + H2O + O2 → gamma-glutamyl-gamma-butyraldehyde + H2O2 + NH3  (cytosol)
   Genes: bac:BamMC406_5161

11. L-erythro-4-Hydroxyglutamate:2-oxoglutarate aminotransferase, EC 2.6.1.1, 2.6.1.23
   (2S,4R)-2-amino-4-hydroxypentanedioate + 2-Oxoglutarate ⇌ (2R)-2-hydroxy-4-oxopentanedioate + L-Glutamate  (cytosol)
   Genes: gvg:HMPREF0421_20325

12. ATP-L-glutamate 5-phosphotransferase, EC 2.7.2.11
   ATP + L-Glutamate ⇌ L-Glutamyl 5-phosphate + ADP  (cytosol)
   Genes: gvg:HMPREF0421_20324

13. Glutamate-5-Semialdehyde Dehydrogenase, Glyoxysome, EC 1.2.1.41
   NADPH + H+ + L-Glutamyl 5-phosphate → L-Glutamate5-semialdehyde + NADP + Phosphate  (cytosol)
   Genes: gvh:HMPREF9231_0705

14. Amino-Acid N-Acetyltransferase, EC 2.3.1.1
   Acetyl-CoA + L-Glutamate → N-Acetyl-L-glutamate + CoA + H+  (cytosol)
   Genes: cig:E7741_00380

Genes: lagg:B0E33_10030, gvg:HMPREF0421_20704, car:cauri_1343, gvg:HMPREF0421_20324, gvh:HMPREF9231_0705, frf:LO80_03075, nsh:GXM_10276, bac:BamMC406_5161, hdi:HDIA_0807, gvg:HMPREF0421_20325, cig:E7741_00380